Nonribosomal peptide structures - Brevundimonas sp. 'scallop'
KEGG pathway bres01054
Organism: Brevundimonas sp. 'scallop' (Prokaryotes > Bacteria > Alphaproteobacteria > Brevundimonas)
Genes are placed on KEGG's reference pathway by orthology. The organism may not use every step.
Class: Metabolism > Metabolism of terpenoids and polyketides

Genes:
- E4341_14845: amino acid racemase [K01779; EC 5.1.1.13]
